One subsystem of SRR9205964.asm1 (Gibbons-Lab/2021_microbiome_course_data), a genome-scale metabolic model of an organism or community that the file does not name: 8 reactions and 1 gene.
The model file names no subsystems; reactions are grouped by the subsystem or pathway that their identifiers have in BiGG, VMH, KEGG or MetaCyc, so a group may be only a fragment of its pathway.

reaction | equation | compartment | EC | gene rule | PMID
NADH hydratase | H2O + NADH -> (R)-NADHX | cytosol | - | k141_29_28 (can also be spontaneous) | -
NADHX epimerase | Adenosine 5'-(3-{5-[(2S)-5-carbamoyl-2-hydroxy-3,4-dihydropyridin-1-yl]-5-deoxy-?-D-ribofuranosyl} dihydrogen diphosphate) <-> (R)-NADHX | cytosol | - | - | -
NADH hydratase | H2O + NADH -> Adenosine 5'-(3-{5-[(2S)-5-carbamoyl-2-hydroxy-3,4-dihydropyridin-1-yl]-5-deoxy-?-D-ribofuranosyl} dihydrogen diphosphate) | cytosol | - | k141_29_28 (can also be spontaneous) | -
NADHX dehydratase | ADP + Adenosine 5'-(3-{5-[(2S)-5-carbamoyl-2-hydroxy-3,4-dihydropyridin-1-yl]-5-deoxy-?-D-ribofuranosyl} dihydrogen diphosphate) -> AMP + H+ + NADH + Phosphate | cytosol | - | - | -
NADPH hydratase | H2O + NADPH -> (R)-NADPHX | cytosol | - | k141_29_28 (can also be spontaneous) | -
NADPHX epimerase | (R)-NADPHX <-> (S)-NADPHX | cytosol | - | - | -
NADPHX dehydratase | ADP + (S)-NADPHX -> AMP + H+ + NADPH + Phosphate | cytosol | - | - | -
NADPH hydratase | H2O + NADPH -> (S)-NADPHX | cytosol | - | k141_29_28 (can also be spontaneous) | -

Subsystem: Metabolite Repair